L-proline biosynthesis III in Stanieria cyanosphaera
Subsystem of Stanieria-Cyanosphaera (paromita98/RECONSTRUCTION-OF-GENOME-SCALE-METABOLIC-MODEL), a genome-scale metabolic model of Stanieria cyanosphaera. It holds 8 reactions.

- 2-Oxoglutarate + Ornithine <-> L-Glutamate + L-Glutamate5-semialdehyde in the cytosol. L-Ornithine:2-oxo-acid aminotransferase (EC 2.6.1.13), no gene assigned.
- L-Glutamate5-semialdehyde -> H2O + H+ + 1-Pyrroline-5-carboxylate in the cytosol. L-glutamate 5-semialdehyde dehydratase (spontaneous), no gene assigned.
- 2 H+ + NADH + 1-Pyrroline-5-carboxylate -> NAD + L-Proline in the cytosol. L-Proline:NAD+ 5-oxidoreductase (EC 1.5.1.2), no gene assigned.
- L-Proline + Ubiquinone-8 -> H+ + 1-Pyrroline-5-carboxylate + Ubiquinol-8 in the cytosol. proline oxidase (EC 1.5.1.2), no gene assigned.
- 2 H+ + NADPH + 1-Pyrroline-5-carboxylate -> NADP + L-Proline in the cytosol. L-Proline:NADP+ 5-oxidoreductase (EC 1.5.1.2), no gene assigned.
- 2-Oxoglutarate + Ornithine -> H2O + H+ + L-Glutamate + 3,4-Dihydro-2H-Pyrrole-2-carboxylate in the cytosol. L-ornithine:2-oxoglutarate aminotransferase (EC 2.6.1.13), no gene assigned.
- NAD + trans-4-Hydroxy-L-proline -> 2 H+ + NADH + 3-Hydroxy-L-1-pyrroline-5-carboxylate in the cytosol. trans-4-Hydroxy-L-proline:NAD+ 5-oxidoreductase (EC 1.5.1.2), no gene assigned.
- NADP + trans-4-Hydroxy-L-proline -> 2 H+ + NADPH + 3-Hydroxy-L-1-pyrroline-5-carboxylate in the cytosol. trans-4-Hydroxy-L-proline:NADP+ 5-oxidoreductase (EC 1.5.1.2), no gene assigned.